Teichoic acid biosynthesis - Escherichia coli O81 ED1a (commensal)
KEGG pathway ecq00552
Organism: Escherichia coli O81 ED1a (commensal) (Prokaryotes > Bacteria > Enterobacteria > Escherichia)
The steps and any description are KEGG's general ones. This genome's genes are matched to them by orthology.
Class: Metabolism > Glycan biosynthesis and metabolism

[Reactions]
- di-trans,poly-cis-Undecaprenyl diphosphate => di-trans,poly-cis-Undecaprenyl phosphate. di-trans,poly-cis-Undecaprenyl diphosphate + H2O <=> di-trans,poly-cis-Undecaprenyl phosphate + Orthophosphate (R05627, EC 3.6.1.27). Catalysed by undecaprenyl-diphosphatase: bacA (ECED1_3726); undecaprenyl-diphosphatase: ybjG (ECED1_0805).
- UDP-N-acetyl-D-glucosamine + di-trans,poly-cis-Undecaprenyl phosphate => N-Acetyl-alpha-D-glucosaminyl-diphospho-ditrans,octacis-undecaprenol. UDP-N-acetyl-D-glucosamine + di-trans,poly-cis-Undecaprenyl phosphate <=> N-Acetyl-alpha-D-glucosaminyl-diphospho-ditrans,octacis-undecaprenol + UMP (R12859, EC 2.7.8.33). Catalysed by UDP-GlcNAc:undecaprenyl-phosphate/decaprenyl-phosphate GlcNAc-1-phosphate transferase: rfe (ECED1_4469).
- CDP-glycerol + 4-O-[(2R)-1-Glycerophospho]-N-acetyl-beta-D-mannosaminyl-(1->4)-N-acetyl-alpha-D-glucosaminyl-diphospho-ditrans,octacis-undecaprenol => (GlcNAc)1 (Gro)2 (ManNAc)1 (P)2 (PP-Und)1. CDP-glycerol + 4-O-[(2R)-1-Glycerophospho]-N-acetyl-beta-D-mannosaminyl-(1->4)-N-acetyl-alpha-D-glucosaminyl-diphospho-ditrans,octacis-undecaprenol <=> CMP + G13172 (R12868, EC 2.7.8.45). Catalysed by teichoic acid glycerol-phosphate transferase: ECED1_2383.
